KBase model GCF_000023825.1: Citric Acid Cycle
Organism: Pedobacter heparinus DSM 2366
3 reactions and 5 genes.
The model file names no subsystems; reactions are grouped by the subsystem or pathway that their identifiers have in BiGG, VMH, KEGG or MetaCyc, so a group may be only a fragment of its pathway.

reaction | equation | compartment | EC | gene rule | PMID
rxn08528_c0: fumarate reductase | Fumarate + 2-Demethylmenaquinol 8 <=> Succinate + 2-Demethylmenaquinone 8 | cytosol | 1.3.99.1 | (PHEP_RS16240 and PHEP_RS01055) or (PHEP_RS16240 and PHEP_RS01055 and PHEP_RS16235 and PHEP_RS01060) | -
rxn08527_c0: fumarate reductase | Fumarate + Menaquinol 8 <=> Succinate + Menaquinone 8 | cytosol | 1.3.99.1 | (PHEP_RS16240 and PHEP_RS01055) or (PHEP_RS16240 and PHEP_RS01055 and PHEP_RS16235 and PHEP_RS01060) | -
rxn08901_c0: Malate dehydrogenase (menaquinone 8 as acceptor) | L-Malate + Menaquinone 8 => Oxaloacetate + Menaquinol 8 | cytosol | 1.1.99.16 | PHEP_RS11605 | -

Genes: PHEP_RS16240, PHEP_RS01055, PHEP_RS16235, PHEP_RS01060, PHEP_RS11605